Organism: Methyloversatilis universalis Fam500
Category: Metabolite Pathway / Metabolic
Propagated by homology from SMP0000912

Pathway: Pentose Phosphate Pathway (SMP0509260)